Organism: Escherichia coli
Category: Metabolic

## Summary
Phospholipids are membrane components in E. coli. The major phospholipids of E. coli are phosphatidylethanolamine, phosphatidylglycerol and cardiolipin. All phospholipids contain sn-glycerol-3-phosphate esterified with fatty acids at the sn-1 and sn-2 positions. The reaction starts from a glycerone phosphate (dihydroxyacetone phosphate) produced in glycolysis. The glycerone phosphate is transformed to a sn-glycerol 3-phosphate (glycerol 3 phosphate) by NADPH driven glycerol-3-phosphate dehydrogenase. Sn-glycerol 3-phosphate is transformed to a 1-acyl-sn-glycerol 3-phosphate(1-oleyl-2-lyso-phosphatidate , 1-palmitoylglycerol 3-phosphate , 1-stearoyl-sn-glycerol 3-phosphate). This can be achieve by a sn-glycerol-3-phosphate 1-0-acyltransferase that interacts either with a long-chain acyl-CoA or with an acyl-[acp]. The 1-acyl-sn-glycerol 3-phosphate is transformed into a 1,2-diacyl-sn-glycerol 3-phosphate through a 1-acylglycerol-3-phosphate O-acyltransferase. This compound is then converted into a CPD-diacylglycerol through a CTP (phosphatidate cytididyltransferase. CPD-diacylglycerol can be transformed either to a L-1-phosphatidylserine or a L-1-phosphatidylglycerol-phosphate through a phosphatidylserine synthase or a phosphatidylglycerophosphate synthase respectively. The L-1-phosphatidylserine transforms into L-1-phosphatidylethanolamine through a phosphatidylserine decarboxylase, o the other hand L-1-phosphatidylglycerol-phosphate gets transformed into a L-1-phosphatidyl-glycerol through a phosphatidylglycerophosphatase. These 2 products combines produce a cardiolipin and a ethanolamine. The L-1 phosphatidyl-glycerol can also interact with cardiolipin synthase resulting in a glycerol and a cardiolipin.

## References
PMID 26443744

Pathway: Phospholipid Biosynthesis CL(14:1(9Z)/15:1(11Z)/18:0/23:1(9Z)) (PW760145)